guanosine ribonucleotides de novo biosynthesis in an organism or community that the file does not name
Subsystem of output_orthofinder_from_LF82 (PaulineGHG/aucomana), a genome-scale metabolic model of an organism or community that the file does not name. It holds 4 reactions and 4 genes.

1. Nucleoside diphosphate kinase
   GDP + ATP -> ADP + GTP  (cytosol)
   Genes: ECIAI1_2570

2. Inosine-5'-monophosphate dehydrogenase
   NAD+ + IMP + H2O <-> XMP + NADH + H+  (cytosol)
   Genes: ECIAI1_2560

3. GMP synthase [glutamine-hydrolyzing]
   L-glutamine + XMP + H2O + ATP -> 2 H+ + L-glutamate + GMP + diphosphate + AMP  (cytosol)
   Genes: ECIAI1_2559

4. Guanylate kinase
   ATP + GMP <-> ADP + GDP  (cytosol)
   Genes: ECIAI1_3820